SRR22360830_bin.16 (ParkinsonLab/Chicken_microbiome): L-lysine biosynthesis I
Organism: an organism or community that the file does not name
5 reactions and 4 genes.

1. L-Aspartate-4-semialdehyde:NADP+ oxidoreductase (phosphorylating), EC 1.2.1.11
   Phosphate + NADP + L-Aspartate4-semialdehyde <-> H+ + NADPH + 4-Phospho-L-aspartate  (cytosol)
   Genes: k141_7385_14572_15588

2. L-Aspartate-4-semialdehyde hydro-lyase (adding pyruvate and cyclizing), EC 4.3.3.7, 4.2.1.52
   Pyruvate + L-Aspartate4-semialdehyde -> H2O + H+ + (2S,4S)-4-Hydroxy-2,3,4,5-tetrahydrodipicolinate  (cytosol)
   Genes: k141_7385_15677_16546

3. 2,3,4,5-Tetrahydrodipicolinate:NAD+ oxidoreductase, EC 1.17.1.8, 1.3.1.26
   H+ + NADH + (2S,4S)-4-Hydroxy-2,3,4,5-tetrahydrodipicolinate -> H2O + NAD + tetrahydrodipicolinate  (cytosol)
   Genes: k141_7385_16589_17341

4. 2,3,4,5-Tetrahydrodipicolinate:NADP+ oxidoreductase, EC 1.17.1.8, 1.3.1.26
   H+ + NADPH + (2S,4S)-4-Hydroxy-2,3,4,5-tetrahydrodipicolinate -> H2O + NADP + tetrahydrodipicolinate  (cytosol)
   Genes: k141_7385_16589_17341

5. N-Succinyl-L-2,6-diaminoheptanedioate:2-oxoglutarate amino-transferase, EC 2.6.1.17
   2-Oxoglutarate + N-Succinyl-L-2,6-diaminopimelate <-> L-Glutamate + N-Succinyl-L-2-amino-6-oxopimelate  (cytosol)
   Genes: k141_88142_767_1855

Genes: k141_7385_14572_15588, k141_7385_15677_16546, k141_7385_16589_17341, k141_88142_767_1855